AGORA2 Staphylococcus epidermidis VCU105: Pyrimidine catabolism
Organism: Staphylococcus epidermidis VCU105
13 reactions and 14 genes.

- 2-Deoxy-5-hydroxymethylcytidine-5-diphosphate + ATP <=> 2-Deoxy-5-hydroxymethylcytidine-5-triphosphate + ADP in the cytosol. ATP:2-deoxy-5-hydroxymethylcytidine-5-diphosphate phosphotransferase, encoded by ndk.
- dCTP + 2 H2O => dUMP + Ammonium + Diphosphate in the cytosol. dCTP aminohydrolase (dUMP-forming), encoded by WP_002470640.1 or SEVCU105_RS01240. MetaNetX MNXR93919.
- Deoxycytidine + H2O + H+ => Deoxyuridine + Ammonium in the cytosol. Deoxycytidine Deaminase (EC 3.5.4.5), encoded by (SEVCU105_RS01240 or WP_002470640.1) or SEVCU105_RS04770. Rhea 13436; KEGG R02485; MetaNetX MNXR97207.
- 5,6-dihydrouracil + H2O => N-carbamoyl-beta-alaninate + H+ in the cytosol. Dihydropyrimidinase (5, 6-Dihydrouracil) (EC 3.5.2.2), encoded by SEVCU105_RS09720. Rhea 16124; KEGG R02269; MetaNetX MNXR97432.
- dUTP + H2O => dUMP + H+ + Diphosphate in the cytosol. DUTP Diphosphatase (EC 3.6.1.-, 3.6.1.23, 3.6.1.9), encoded by EQW00_RS10365 or SEVCU105_RS02215. Rhea 10251; KEGG R02100; MetaNetX MNXR97822.
- 5,6-dihydrouracil + NAD+ => H+ + NADH + uracil in the cytosol. 5, 6-Dihydrouracil:NAD+ Oxidoreductase (EC 1.3.1.1), encoded by EQW00_RS07430 or SEVCU105_RS02190. MetaNetX MNXR5810.
- phosphate + Uridine <=> alpha-D-Ribose 1-phosphate + uracil in the cytosol. Pyrimidine-Nucleoside Phosphorylase (Uracil) (EC 2.4.2.2, 2.4.2.3), encoded by SEVCU105_RS00325 or WP_002470673.1. Rhea 24391; KEGG R01876; MetaNetX MNXR103377.
- cytosine + alpha-D-Ribose 1-phosphate <=> Cytidine + phosphate in the cytosol. pyrimidine nucleoside phosphorylase cytosine (EC 2.4.2.2), encoded by SEVCU105_RS00325 or WP_002470673.1. MetaNetX MNXR4547.
- Cytidine + H2O + H+ => Ammonium + Uridine in the cytosol. Cytidine Deaminase (EC 3.5.4.5), encoded by (SEVCU105_RS01240 or WP_002470640.1) or SEVCU105_RS04770. Rhea 16072; KEGG R01878; MetaNetX MNXR97039.
- H+ + NADH + Thymine => 5,6-dihydrothymine + NAD+ in the cytosol. 5, 6-Dihydrothymine:NAD+ Oxidoreductase (EC 1.3.1.1), encoded by SEVCU105_RS02190 or EQW00_RS07430. KEGG R01414; MetaNetX MNXR105323.
- 5,6-dihydrothymine + H2O => 3-Ureidoisobutyrate + H+ in the cytosol. Dihydropyrimidinase (Dihydrothymine) (EC 3.5.2.2), encoded by SEVCU105_RS09720. MetaNetX MNXR97433.
- ATP + Deoxycytidine => ADP + dCMP + H+ in the cytosol. ATP:Deoxycitidine 5-Phosphotransferase (EC 2.7.1.74), encoded by EQW00_RS11010. MetaNetX MNXR1459.
- dCMP + H2O + H+ => dUMP + Ammonium in the cytosol. dCMP deaminase irreversible, encoded by SEVCU105_RS01140 or EQW00_RS06305.

Genes: ndk, SEVCU105_RS01240, WP_002470640.1, SEVCU105_RS04770, SEVCU105_RS01140, EQW00_RS06305, SEVCU105_RS09720, EQW00_RS10365, SEVCU105_RS02215, SEVCU105_RS00325, WP_002470673.1, EQW00_RS07430, SEVCU105_RS02190, EQW00_RS11010